One subsystem of A3R16 (sirno/niche_expansion_data), a genome-scale metabolic model of an organism or community that the file does not name: 14 reactions and 24 genes.
The model file names no subsystems; reactions are grouped by the subsystem or pathway that their identifiers have in BiGG, VMH, KEGG or MetaCyc, so a group may be only a fragment of its pathway.

1. Alanyl aminopeptidase (cys-gly), EC 3.4.13.18
   Cys-Gly + H2O → L-Cysteine + Glycine  (cytosol)
   Genes: SEED_fig_6666666_304718_peg_1085 or SEED_fig_6666666_304718_peg_369 or SEED_fig_6666666_304718_peg_4413 or SEED_fig_6666666_304718_peg_531 or SEED_fig_6666666_304718_peg_831

2. Cysteine synthase  Thiosulfate, EC 2.5.1.47, 2.5.1.49, 4.2.99.8
   O-Acetyl-L-serine + Reduced thioredoxin + Thiosulfate ⇌ Acetate + L-Cysteine + H+ + Sulfite + Oxidized thioredoxin  (cytosol)

3. Cysteine Desulfhydrase, EC 4.4.1.8
   L-Cysteine + H2O → Hydrogen sulfide + Ammonium + Pyruvate  (cytosol)
   Genes: SEED_fig_6666666_304718_peg_170

4. Cysteine synthase, EC 2.5.1.65
   O-Acetyl-L-serine + Hydrogen sulfide → Acetate + L-Cysteine + H+  (cytosol)
   Genes: SEED_fig_6666666_304718_peg_1128 or SEED_fig_6666666_304718_peg_2716

5. Cysteine desulfurase
   L-Cysteine → L-Alanine + Sulfur  (cytosol)
   Genes: SEED_fig_6666666_304718_peg_4413

6. Sulfite reductase  NADPH2, EC 1.8.1.2
   5 H+ + 3 NADPH + Sulfite → 3 H2O + Hydrogen sulfide + 3 NADP+  (cytosol)
   Genes: SEED_fig_6666666_304718_peg_3250 or (SEED_fig_6666666_304718_peg_3153 and SEED_fig_6666666_304718_peg_3154)

7. Sulfate adenyltransferase, EC 2.7.7.4
   ATP + GTP + H2O + Sulfate → Adenosine 5'-phosphosulfate + GDP + Phosphate + Diphosphate  (cytosol)
   Genes: SEED_fig_6666666_304718_peg_1608 or SEED_fig_6666666_304718_peg_3748

8. Adenylyl-sulfate kinase, EC 2.7.1.25
   Adenosine 5'-phosphosulfate + ATP → ADP + H+ + 3'-Phosphoadenylyl sulfate  (cytosol)
   Genes: SEED_fig_6666666_304718_peg_25 or SEED_fig_6666666_304718_peg_3749

9. Phosphoadenylyl-sulfate reductase (thioredoxin), EC 1.8.4.8
   3'-Phosphoadenylyl sulfate + Reduced thioredoxin → 2 H+ + Adenosine 3',5'-bisphosphate + Sulfite + Oxidized thioredoxin  (cytosol)
   Genes: SEED_fig_6666666_304718_peg_3155 or SEED_fig_6666666_304718_peg_4119 or (SEED_fig_6666666_304718_peg_1692 and SEED_fig_6666666_304718_peg_3155) or (SEED_fig_6666666_304718_peg_3155 and SEED_fig_6666666_304718_peg_4119)

10. 3',5'-bisphosphate nucleotidase, EC 3.1.3.7
   H2O + Adenosine 3',5'-bisphosphate → AMP + Phosphate  (cytosol)
   Genes: SEED_fig_6666666_304718_peg_3750

11. Phosphoadenylyl-sulfate reductase (glutaredoxin), EC 1.8.4.8
   Glutaredoxin (reduced) + 3'-Phosphoadenylyl sulfate → Glutaredoxin (oxidized) + 2 H+ + Adenosine 3',5'-bisphosphate + Sulfite  (cytosol)
   Genes: SEED_fig_6666666_304718_peg_3155 or SEED_fig_6666666_304718_peg_3520 or SEED_fig_6666666_304718_peg_3981 or (SEED_fig_6666666_304718_peg_3155 and SEED_fig_6666666_304718_peg_3520) or (SEED_fig_6666666_304718_peg_3155 and SEED_fig_6666666_304718_peg_3981)

12. Serine O-acetyltransferase, EC 2.3.1.30
   Acetyl-CoA + L-Serine ⇌ O-Acetyl-L-serine + CoA  (cytosol)
   Genes: SEED_fig_6666666_304718_peg_3114 or SEED_fig_6666666_304718_peg_4415

13. O-acetyl-L-serine sulfhydrylase, EC 2.5.1.47
   O-Acetyl-L-serine + Thiosulfate → Acetate + S-Sulfo-L-cysteine  (cytosol)
   Genes: SEED_fig_6666666_304718_peg_4576

14. S-sulfo-L-cysteine sulfite lyase
   2 Reduced glutathione + S-Sulfo-L-cysteine → L-Cysteine + Oxidized glutathione + H+ + Sulfite  (cytosol)

Genes: SEED_fig_6666666_304718_peg_25, SEED_fig_6666666_304718_peg_3749, SEED_fig_6666666_304718_peg_1085, SEED_fig_6666666_304718_peg_369, SEED_fig_6666666_304718_peg_4413, SEED_fig_6666666_304718_peg_531, SEED_fig_6666666_304718_peg_831, SEED_fig_6666666_304718_peg_3750, SEED_fig_6666666_304718_peg_170, SEED_fig_6666666_304718_peg_1128, SEED_fig_6666666_304718_peg_2716, SEED_fig_6666666_304718_peg_3155, SEED_fig_6666666_304718_peg_4119, SEED_fig_6666666_304718_peg_1692, SEED_fig_6666666_304718_peg_3520, SEED_fig_6666666_304718_peg_3981, SEED_fig_6666666_304718_peg_1608, SEED_fig_6666666_304718_peg_3748, SEED_fig_6666666_304718_peg_3114, SEED_fig_6666666_304718_peg_4415, SEED_fig_6666666_304718_peg_4576, SEED_fig_6666666_304718_peg_3250, SEED_fig_6666666_304718_peg_3153, SEED_fig_6666666_304718_peg_3154

Subsystem: Cysteine Metabolism